One subsystem of Halo-GEM_v1 (Halo-GEM), a genome-scale metabolic model of an organism that the file does not name: 3 reactions and 5 genes.

1. 4-methyl-2-oxopentanoate dehydrogenase, EC 1.2.1.25
   4-methyl-2-oxopentanoate + CoA + NAD+ -> CO2 + isovaleryl-CoA + NADH  (cytosol)
   Genes: TD01GL001060 or TD01GL000554

2. isovaleryl-CoA dehydrogenase;isovaleryl-CoA:FAD oxidoreductase, EC 1.3.8.4
   ETF-Oxidized + isovaleryl-CoA + H+ -> 3-methylcrotonyl-CoA + ETF-Reduced  (cytosol)
   Genes: TD01GL002202

3. 3-methylcrotonyl-CoA carboxylase, EC 6.4.1.4
   3-methylcrotonyl-CoA + ATP + hydrogencarbonate -> ADP + H+ + phosphate + 3-methylglutaconyl-CoA  (cytosol)
   Genes: TD01GL002203 or TD01GL002205

Subsystem: L-leucine degradation I